Butanoate metabolism in Staphylococcus aureus subsp. aureus MSHR1132
Subsystem of Path2Models BMID000000141448, a genome-scale metabolic model of Staphylococcus aureus subsp. aureus MSHR1132. It holds 14 reactions and 19 genes.
The model assigns no subsystems; reactions are grouped by the KEGG pathway of their KEGG reaction, so a group may be only a fragment of its pathway. Arrows are two-way because the pipeline did not curate directions.

1. acetyl-CoA:acetoacetyl-CoA C-acetyltransferase (thioester-hydrolysing, carboxymethyl-forming) (MNXR2982_i), EC 2.3.3.10, 4.1.3.5
   H(+) + CoA + (3S)-3-hydroxy-3-methylglutaryl-CoA(5-) <-> acetoacetyl-CoA(4-) + H2O + acetyl-CoA(4-)  (intracellular)
   Genes: SAMSHR1132_RS12555 [SAMSHR1132_23660]

2. (S)-3-Hydroxybutanoyl-CoA:NAD+ oxidoreductase (MNXR2899_i), EC 1.1.1.157, 1.1.1.211, 1.1.1.35
   H(+) + NADH(2-) + acetoacetyl-CoA(4-) <-> (S)-3-hydroxybutanoyl-CoA(4-) + NAD(+)  (intracellular)
   Genes: fadB [SAMSHR1132_01970]

3. (S)-3-Hydroxybutanoyl-CoA:NADP+ oxidoreductase (MNXR5688_i), EC 1.1.1.157, 1.1.1.35
   H(+) + acetoacetyl-CoA(4-) + NADPH <-> (S)-3-hydroxybutanoyl-CoA(4-) + NADP(+)  (intracellular)
   Genes: fadB [SAMSHR1132_01970]

4. butanal:NAD+ oxidoreductase (CoA-acylating) (MNXR5687_i), EC 1.2.1.10, 1.2.1.57
   H(+) + NADH(2-) + butanoyl-CoA <-> butanal + CoA + NAD(+)  (intracellular)
   Genes: adhE [SAMSHR1132_01220]

5. (R,R)-Butane-2,3-diol:NAD+ oxidoreductase (MNXR5668_i), EC 1.1.1.4
   H(+) + NADH(2-) + (R)-acetoin <-> (R,R)-butane-2,3-diol + NAD(+)  (intracellular)
   Genes: SAMSHR1132_RS00530 [SAMSHR1132_01030]

6. (R)-Acetoin:NAD+ oxidoreductase (MNXR9072_i), EC 1.1.1.303, 1.1.1.4, 1.1.1.5
   H(+) + NADH(2-) + butane-2,3-dione <-> (R)-acetoin + NAD(+)  (intracellular)
   Genes: SAMSHR1132_RS00530 [SAMSHR1132_01030]

7. 2-Acetolactate carboxy-lyase (MNXR391_i), EC 4.1.1.5
   H(+) + 2-acetyllactate <-> CO(2) + (R)-acetoin  (intracellular)
   Genes: budA [SAMSHR1132_20370] or budA [SAMSHR1132_24160]

8. pyruvate:pyruvate acetaldehydetransferase (decarboxylating) (MNXR392_i), EC 2.2.1.6, 4.1.3.18
   H(+) + 2 pyruvate <-> CO(2) + 2-acetyllactate  (intracellular)
   Genes: ilvB [SAMSHR1132_18760] or SAMSHR1132_RS09980 [SAMSHR1132_18770] or alsS [SAMSHR1132_20380]

9. pyruvate:ferredoxin 2-oxidoreductase (CoA-acetylating) (MNXR56605_i), EC 1.2.7.-, 1.2.7.1
   H(+) + CO(2) + reduced ferredoxin + acetyl-CoA(4-) <-> CoA + oxidized ferredoxin + pyruvate  (intracellular)
   Genes: pflB [SAMSHR1132_01910] or pdhA [SAMSHR1132_09400] or SAMSHR1132_RS04925 [SAMSHR1132_09410] or SAMSHR1132_RS04930 [SAMSHR1132_09420] or lpdA [SAMSHR1132_09430] or lpdA [SAMSHR1132_13590]

10. Acetyl-CoA:formate C-acetyltransferase (MNXR4175_i), EC 1.97.1.4, 2.3.1.54
   CoA + pyruvate <-> acetyl-CoA(4-) + formate  (intracellular)
   Genes: pflB [SAMSHR1132_01910] or pdhA [SAMSHR1132_09400] or SAMSHR1132_RS04925 [SAMSHR1132_09410] or SAMSHR1132_RS04930 [SAMSHR1132_09420] or lpdA [SAMSHR1132_09430] or lpdA [SAMSHR1132_13590]

11. Acetyl-CoA:acetyl-CoA C-acetyltransferase (MNXR341_i), EC 2.3.1.16, 2.3.1.9
   CoA + acetoacetyl-CoA(4-) <-> 2 acetyl-CoA(4-)  (intracellular)
   Genes: SAMSHR1132_RS01685 [SAMSHR1132_03270] or SAMSHR1132_RS02765 [SAMSHR1132_05190]

12. 4-aminobutyrate transaminase (pyruvate dependent) (MNXR22781_i), EC 2.6.1.-, 2.6.1.96
   4-oxobutanoate + L-alanine zwitterion <-> 4-aminobutanoate + pyruvate  (intracellular)
   Genes: SAMSHR1132_RS12825 [SAMSHR1132_24190]

13. 4-aminobutanoate:2-oxoglutarate aminotransferase (MNXR30569_i), EC 2.6.1.19
   4-oxobutanoate + L-glutamate <-> 4-aminobutanoate + 2-oxoglutarate  (intracellular)
   Genes: SAMSHR1132_RS12825 [SAMSHR1132_24190]

14. Succinate:ubiquinone oxidoreductase (MNXR35686_i), EC 1.3.5.1
   succinate(2-) + Ubiquinone <-> Ubiquinol + fumarate(2-)  (intracellular)
   Genes: SAMSHR1132_RS05195 [SAMSHR1132_09930] or sdhA [SAMSHR1132_09940] or sdhB [SAMSHR1132_09950]